Porphyrin and chlorophyll metabolism in Lactiplantibacillus plantarum
Subsystem of Lactobacillus plantarum strain Nizo2258 (Tjmoutinho/Lactobacillus), a genome-scale metabolic model of Lactiplantibacillus plantarum. It holds 16 reactions and 3 genes.
The model file names no subsystems; reactions are grouped by the subsystem or pathway that their identifiers have in BiGG, VMH, KEGG or MetaCyc, so a group may be only a fragment of its pathway.

- ATP + L-Glutamate + tRNA-Glu => PPi + AMP + H+ + L-Glutamyl-tRNA-Glu in the cytosol. L-Glutamate:tRNA(Glu) ligase (AMP-forming) (EC 6.1.1.17, 6.1.1.24), encoded by 1590_._233_._peg_._995.
- 2 H+ + Cobalt-precorrin 8 <=> Cobyrinate in the cytosol. precorrin-8X methylmutase (EC 5.4.1.2, 5.4.99.60), encoded by 1590_._233_._peg_._1074.
- 3 H+ + Precorrin 8 <=> Hydrogenobyrinate in the cytosol. Precorrin 8X 11,12-methylmutase (EC 5.4.1.2, 5.4.99.61), encoded by 1590_._233_._peg_._1074.
- Protoporphyrin + Fe2+ <=> Heme + 2 H+ in the cytosol. protoheme ferro-lyase (protoporphyrin-forming) (EC 4.99.1.1), encoded by 1590_._233_._peg_._2384.
- ATP + H+ + Cobinamide => Triphosphate + Adenosyl cobinamide in the cytosol. ATP:cobinamide Cobeta-adenosyltransferase (EC 2.5.1.17), no gene assigned.
- ATP + Adenosyl cobinamide => ADP + H+ + Adenosyl cobinamide phosphate in the cytosol. Adenosyl cobinamide kinase (EC 2.7.1.156), no gene assigned.
- GTP + Adenosyl cobinamide phosphate => PPi + H+ + Adenosylcobinamide-GDP in the cytosol. Adenosyl cobinamide phosphate guanyltransferase (EC 2.7.7.62), no gene assigned.
- alpha-Ribazole + Adenosylcobinamide-GDP => H+ + GMP + Calomide in the cytosol. Adenosylcobalamin 5'-phosphate synthase (EC 2.7.8.26), no gene assigned.
- Nicotinate ribonucleotide + Dimethylbenzimidazole => H+ + Niacin + alpha-Ribazole 5'-phosphate in the cytosol. Nicotinate-nucleotide:dimethylbenzimidazole phospho-D-ribosyltransferase (EC 2.4.2.21), no gene assigned.
- H2O + alpha-Ribazole 5'-phosphate => Phosphate + alpha-Ribazole in the cytosol. alpha-ribazole 5-phosphate phosphatase (EC 3.1.3.73), no gene assigned.
- 6 H2O + 2 Protoporphyrin => 3 O2 + 2 ProtoporphyrinogenIX in the cytosol. Protoporphyrinogen-IX:oxygen oxidoreductase (EC 1.3.3.4), no gene assigned.
- 2 H2O + 2 CO2 + ProtoporphyrinogenIX => O2 + 2 H+ + CoproporphyrinogenIII in the cytosol. Coproporphyrinogen:oxygen oxidoreductase(decarboxylating) (EC 1.3.3.3), no gene assigned.
- 4 CO2 + CoproporphyrinogenIII => 4 H+ + UroporphyrinogenIII in the cytosol. Uroporphyrinogen-III carboxy-lyase (EC 4.1.1.37), no gene assigned.
- 2 S-Adenosyl-L-methionine + UroporphyrinogenIII => 2 S-Adenosyl-homocysteine + H+ + Precorrin 2 in the cytosol. S-Adenosyl-L-methionine:uroporphyrin-III C-methyltransferase (EC 2.1.1.107), no gene assigned.
- NAD + Precorrin 2 => NADH + 2 H+ + Sirohydrochlorin in the cytosol. S-Adenosyl-L-methionine:uroporphyrin-III C-methyltransferase (EC 1.3.1.76), no gene assigned.
- Sirohydrochlorin + Fe2+ => 2 H+ + Siroheme in the cytosol. S-Adenosyl-L-methionine:uroporphyrin-III C-methyltransferase (EC 4.99.1.4), no gene assigned.